One subsystem of XR_RA (itsamit/BovineGut), a genome-scale metabolic model of an organism or community that the file does not name: 4 reactions and 2 genes.
The model file names no subsystems; reactions are grouped by the subsystem or pathway that their identifiers have in BiGG, VMH, KEGG or MetaCyc, so a group may be only a fragment of its pathway.

- dTDP-D-desosamine + 10-Deoxymethynolide ⇌ dTDP + YC-17 in the c0ra. dTDP 3 dimethylamino 3 4 6 trideoxy alpha D glucopyranose 10 deoxymethynolide 3 dimethylamino 4 6 dideoxy alpha D glucosyltransferase (EC 2.4.1.277), encoded by fig|6666666.1104744.peg.926.
- Narbonolide + dTDP-D-desosamine ⇌ Narbomycin + dTDP in the c0ra. dTDP 3 dimethylamino 3 4 6 trideoxy alpha D glucopyranose narbonolide 3 dimethylamino 4 6 dideoxy alpha D glucosyltransferase (EC 2.4.1.277), encoded by fig|6666666.1104744.peg.926.
- dTDP-D-desosamine + 10-Deoxymethynolide ⇌ dTDP + YC-17 in the c0pr. dTDP 3 dimethylamino 3 4 6 trideoxy alpha D glucopyranose 10 deoxymethynolide 3 dimethylamino 4 6 dideoxy alpha D glucosyltransferase (EC 2.4.1.277), encoded by fig|6666666.670881.peg.1815.
- Narbonolide + dTDP-D-desosamine ⇌ Narbomycin + dTDP in the c0pr. dTDP 3 dimethylamino 3 4 6 trideoxy alpha D glucopyranose narbonolide 3 dimethylamino 4 6 dideoxy alpha D glucosyltransferase (EC 2.4.1.277), encoded by fig|6666666.670881.peg.1815.

Genes: fig|6666666.1104744.peg.926, fig|6666666.670881.peg.1815

Subsystem: Biosynthesis of 12-, 14- and 16-membered macrolides